Starch and sucrose metabolism in Enterococcus massiliensis AM1
Subsystem of EMBL GEMs Enterococcus massiliensis AM1, a genome-scale metabolic model of Enterococcus massiliensis AM1. It holds 3 reactions and 4 genes.
The model file names no subsystems; reactions are grouped by the subsystem or pathway that their identifiers have in BiGG, VMH, KEGG or MetaCyc, so a group may be only a fragment of its pathway.

1. Beta-glucoside kinase
   ATP + H2O + Cellobiose => ADP + D-Glucose 6-phosphate + D-Glucose + H+  (cytosol)
   Genes: WP_048604786.1

2. Alpha glucosidase, EC 3.2.1.20
   H2O + Maltose => 2 D-Glucose  (cytosol)
   Genes: WP_048603936.1 or WP_048603937.1

3. Maltose phosphorylase, EC 2.4.1.8
   Maltose + Phosphate => D-Glucose + Beta D Glucose 1 phosphate  (cytosol)
   Genes: WP_048603892.1